Cardiolipin Biosynthesis CL(18:4(6Z,9Z,12Z,15Z)/22:5(4Z,7Z,10Z,13Z,16Z)/18:2(9Z,12Z)/14:0) (SMP0298592)

Organism: Mus musculus
Category: Metabolite Pathway / Metabolic

Description:
Cardiolipin (CL) is an important component of the inner mitochondrial membrane where it constitutes about 20% of the total lipid composition. It is essential for the optimal function of numerous enzymes that are involved in mitochondrial energy metabolism (Wikipedia). Cardiolipin biosynthesis occurs mainly in the mitochondria, but there also exists an alternative synthesis route for CDP-diacylglycerol that takes place in the endoplasmic reticulum. This second route may supplement this pathway. All membrane-localized enzymes are coloured dark green in the image. First, dihydroxyacetone phosphate (or glycerone phosphate) from glycolysis is used by the cytosolic enzyme glycerol-3-phosphate dehydrogenase [NAD(+)] to synthesize sn-glycerol 3-phosphate. Second, the mitochondrial outer membrane enzyme glycerol-3-phosphate acyltransferase esterifies an acyl-group to the sn-1 position of sn-glycerol 3-phosphate to form 1-acyl-sn-glycerol 3-phosphate (lysophosphatidic acid or LPA). Third, the enzyme 1-acyl-sn-glycerol-3-phosphate acyltransferase converts LPA into phosphatidic acid (PA or 1,2-diacyl-sn-glycerol 3-phosphate) by esterifying an acyl-group to the sn-2 position of the glycerol backbone. PA is then transferred to the inner mitochondrial membrane to continue cardiolipin synthesis. Fourth, magnesium-dependent phosphatidate cytidylyltransferase catalyzes the conversion of PA into CDP-diacylglycerol. Fifth, CDP-diacylglycerol--glycerol-3-phosphate 3-phosphatidyltransferase synthesizes phosphatidylglycerophosphate (PGP). Sixth, phosphatidylglycerophosphatase and protein-tyrosine phosphatase dephosphorylates PGP to form phosphatidylglycerol (PG). Last, cardiolipin synthase catalyzes the synthesis of cardiolipin by transferring a phosphatidyl group from a second CDP-diacylglycerol to PG. It requires a divalent metal cation cofactor.

Reactions among these elements:
1. Dihydroxyacetone phosphate + NADH => Glycerol 3-phosphate + NAD; catalyst: Glycerol-3-phosphate dehydrogenase [NAD(+)], cytoplasmic (Gpd1)
2. Stearidonoyl-CoA + Glycerol 3-phosphate => Coenzyme A + LysoPA(18:4(6Z,9Z,12Z,15Z)/0:0); catalyst: Glycerol-3-phosphate acyltransferase (Gpam)
3. LysoPA(18:4(6Z,9Z,12Z,15Z)/0:0) + Osbondoyl-CoA => Coenzyme A + PA(18:4(6Z,9Z,12Z,15Z)/22:5(4Z,7Z,10Z,13Z,16Z)); catalyst: 1-Acyl-sn-glycerol-3-phosphate acyltransferase epsilon

Proteins:
Glycerol-3-phosphate dehydrogenase [NAD(+)], cytoplasmic (Gpd1, P13707); Glycerol-3-phosphate dehydrogenase [NAD(+)], cytoplasmic (Gpd1, Q5DTS5); 1-Acyl-sn-glycerol-3-phosphate acyltransferase epsilon (Agpat5, Q9D1E8); 1-acyl-sn-glycerol-3-phosphate acyltransferase epsilon (Agpat5, Q8CGN6); Phosphatidate cytidylyltransferase 2 (Cds2, Q99L43); Phosphatidate cytidylyltransferase 2 (Cds2, Q6NSU1); CDP-diacylglycerol--glycerol-3-phosphate 3-phosphatidyltransferase, mitochondrial (Pgs1, Q8BHF7); CDP-diacylglycerol--glycerol-3-phosphate 3-phosphatidyltransferase, mitochondrial (Pgs1, Q8R4R7); Phosphatidylglycerophosphatase and protein-tyrosine phosphatase 1 (Ptpmt1, Q66GT5); Phosphatidylglycerophosphatase and protein-tyrosine phosphatase 1 (Ptpmt1, Q9D622); Glycerol-3-phosphate acyltransferase; Cardiolipin synthase

Genes in the diagram:
Gpam, Crls1

Metabolites:
Coenzyme A; Cytidine monophosphate; Cytidine triphosphate; Dihydroxyacetone phosphate; Glycerol 3-phosphate; Hydrogen Ion; LysoPA(18:4(6Z,9Z,12Z,15Z)/0:0); NAD; NADH; Osbondoyl-CoA; PA(18:4(6Z,9Z,12Z,15Z)/22:5(4Z,7Z,10Z,13Z,16Z)); PG(16:0/16:0); Phosphate; Pyrophosphate; Stearidonoyl-CoA; Water

References:
PMID 3027100, PMID 3755721, PMID 3015943, PMID 1721057, PMID 16682971, PMID 16141072